One subsystem of KBase model GCF_000801295.1, a genome-scale metabolic model of endosymbiont of unidentified scaly snail isolate Monju: 19 reactions and 8 genes.
The model file names no subsystems; reactions are grouped by the subsystem or pathway that their identifiers have in BiGG, VMH, KEGG or MetaCyc, so a group may be only a fragment of its pathway.

reaction | equation | compartment | EC | gene rule | PMID
Cob(1)alamin transport via ABC system | H2O [cytosol] + ATP [cytosol] + Cbl [extracellular space] → ADP [cytosol] + Phosphate [cytosol] + H+ [cytosol] + Cbl [cytosol] | several | 3.6.3.33 | EBS_RS03380 and EBS_RS02965 | -
D-glucosamine transport via PEP:Pyr PTS | Phosphoenolpyruvate [cytosol] + GLUM [extracellular space] ⇌ Pyruvate [cytosol] + D-Glucosamine phosphate [cytosol] | several | - | EBS_RS11725 | -
D-fructose transport via PEP:Pyr PTS | Phosphoenolpyruvate [cytosol] + D-Fructose [extracellular space] ⇌ Pyruvate [cytosol] + D-fructose-1-phosphate [cytosol] | several | - | EBS_RS11725 | -
mannitol transport via PEP:Pyr PTS | Phosphoenolpyruvate [cytosol] + D-Mannitol [extracellular space] ⇌ Pyruvate [cytosol] + D-mannitol-1-phosphate [cytosol] | several | - | EBS_RS11725 | -
maltose transport via PEP:Pyr PTS | Phosphoenolpyruvate [cytosol] + Maltose [extracellular space] ⇌ Pyruvate [cytosol] + maltose-6-phosphate [cytosol] | several | - | EBS_RS11725 | -
sucrose transport via PEP:Pyr PTS | Phosphoenolpyruvate [cytosol] + Sucrose [extracellular space] ⇌ Pyruvate [cytosol] + 6-Phosphosucrose [cytosol] | several | - | EBS_RS11725 | -
Galactitol transport via PEP:Pyr PTS | Phosphoenolpyruvate [cytosol] + Dulcose [extracellular space] ⇌ Pyruvate [cytosol] + Galactitol 1-phosphate [cytosol] | several | - | EBS_RS11725 | -
N-Acetyl-D-glucosamine transport via PEP:Pyr PTS | Phosphoenolpyruvate [cytosol] + N-Acetyl-D-glucosamine [extracellular space] ⇌ Pyruvate [cytosol] + N-Acetyl-D-glucosamine 6-phosphate [cytosol] | several | - | EBS_RS11725 | -
arbutin transport via PEP:Pyr PTS | Phosphoenolpyruvate [cytosol] + Ursin [extracellular space] ⇌ Pyruvate [cytosol] + Arbutin-6P [cytosol] | several | - | EBS_RS11725 | -
D-sorbitol transport via PEP:Pyr PTS | Phosphoenolpyruvate [cytosol] + Sorbitol [extracellular space] ⇌ Pyruvate [cytosol] + Sorbitol 6-phosphate [cytosol] | several | - | EBS_RS11725 | -
D-mannose transport via PEP:Pyr PTS | Phosphoenolpyruvate [cytosol] + D-Mannose [extracellular space] ⇌ Pyruvate [cytosol] + D-mannose-6-phosphate [cytosol] | several | - | EBS_RS11725 | -
D-glucose transport via PEP:Pyr PTS | D-Glucose [extracellular space] + Phosphoenolpyruvate [cytosol] ⇌ Pyruvate [cytosol] + D-glucose-6-phosphate [cytosol] | several | - | EBS_RS11725 | -
trehalose transport via PEP:Pyr PTS | Phosphoenolpyruvate [cytosol] + TRHL [extracellular space] ⇌ Pyruvate [cytosol] + Trehalose 6-phosphate [cytosol] | several | - | EBS_RS11725 | -
nonpolar-amino-acid-transporting ATPase | H2O [cytosol] + ATP [cytosol] + L-Leucine [extracellular space] → ADP [cytosol] + Phosphate [cytosol] + H+ [cytosol] + L-Leucine [cytosol] | several | 3.6.3.22 | EBS_RS08790 or EBS_RS08785 | -
ATP phosphohydrolase (polar-amino-acid-importing) | H2O [cytosol] + ATP [cytosol] + L-Aspartate [extracellular space] → ADP [cytosol] + Phosphate [cytosol] + L-Aspartate [cytosol] + H+ [cytosol] | several | 3.6.3.21 | EBS_RS07950 and EBS_RS07945 and EBS_RS07940 | -
ATP phosphohydrolase (polar-amino-acid-importing) | H2O [cytosol] + ATP [cytosol] + L-Glutamate [extracellular space] → ADP [cytosol] + Phosphate [cytosol] + L-Glutamate [cytosol] + H+ [cytosol] | several | 3.6.3.21 | EBS_RS07940 and EBS_RS07945 and EBS_RS07950 | -
nonpolar-amino-acid-transporting ATPase | H2O [cytosol] + ATP [cytosol] + L-Isoleucine [extracellular space] → ADP [cytosol] + Phosphate [cytosol] + H+ [cytosol] + L-Isoleucine [cytosol] | several | 3.6.3.22 | EBS_RS08790 or EBS_RS08785 | -
nonpolar-amino-acid-transporting ATPase | H2O [cytosol] + ATP [cytosol] + L-Valine [extracellular space] → ADP [cytosol] + Phosphate [cytosol] + H+ [cytosol] + L-Valine [cytosol] | several | 3.6.3.22 | EBS_RS08790 or EBS_RS08785 | -
manganese transport in via proton symport | Mn2+ [extracellular space] + H+ [extracellular space] → Mn2+ [cytosol] + H+ [cytosol] | several | 2.A.55.-.- | - | -

Subsystem: Transport, Inner Membrane